699186.6 (emmamglass/PATHGENN): Sphingolipid metabolism
Organism: Enterococcus faecalis R712
3 reactions and 4 genes.
The model file names no subsystems; reactions are grouped by the subsystem or pathway that their identifiers have in BiGG, VMH, KEGG or MetaCyc, so a group may be only a fragment of its pathway.
Gene identifiers with a prefix, such as tep:TepRe1_0750, appear to be sequence matches in KEGG and can belong to other species.

1. R06099 (rxn15402_c), EC 3.2.1.23
   LacCer + H2O ⇌ alpha-D-Galactose + Glucocerebroside  (cytosol)
   Genes: tep:TepRe1_0750 or pmw:B2K_29645

2. Sulfatide sulfohydrolase (rxn06798_c), EC 3.1.6.1, 3.1.6.8
   Sulfatide + H2O ⇌ Cerebroside + Sulfate + H+  (cytosol)
   Genes: vir:X953_15095

3. Acylneuraminyl hydrolase (rxn15443_c), EC 3.2.1.18
   5-acetamido-3,5-dideoxy-D-glycero-beta-D-galacto-non-2-ulopyranosonate + Cerebroside ⇌ GM4 + H2O  (cytosol)
   Genes: roo:G5S37_06950

Genes: tep:TepRe1_0750, pmw:B2K_29645, vir:X953_15095, roo:G5S37_06950